One subsystem of Gut microbiome atlas model msp_0150c, a genome-scale metabolic model of [Clostridium] methylpentosum (metagenomic species pangenome msp_0150c): 15 reactions.
The model file names no subsystems; reactions are grouped by the subsystem or pathway that their identifiers have in BiGG, VMH, KEGG or MetaCyc, so a group may be only a fragment of its pathway.

- ATP + D-Ribose => ADP + ribose-5-phosphate in the cytosol. ATP:D-ribose 5-phosphotransferase (EC 2.7.1.15), no gene assigned.
- ATP + ribose-5-phosphate => AMP + PRPP in the cytosol. ATP:D-ribose-5-phosphate pyrophosphotransferase (EC 2.7.6.1), no gene assigned.
- ribose-5-phosphate <=> D-Ribulose5-phosphate in the cytosol. D-Ribose-5-phosphate ketol-isomerase (EC 5.3.1.6), no gene assigned.
- D-Ribulose5-phosphate <=> D-Xylulose5-phosphate in the cytosol. D-Ribulose-5-phosphate 3-epimerase (EC 5.1.3.1), no gene assigned.
- Ribose 1-phosphate <=> ribose-5-phosphate in the cytosol. D-Ribose 1,5-phosphomutase (EC 5.4.2.2, 5.4.2.7), no gene assigned.
- NAD + beta-D-Glucose <=> NADH + H+ + Gluconolactone in the cytosol. beta-D-Glucose:NAD+ 1-oxoreductase (EC 1.1.1.47), no gene assigned.
- NADP + beta-D-Glucose <=> NADPH + H+ + Gluconolactone in the cytosol. beta-D-Glucose:NADP+ 1-oxoreductase (EC 1.1.1.47), no gene assigned.
- ATP + 2-keto-3-deoxygluconate => ADP + 2-Keto-3-deoxy-6-phosphogluconate in the cytosol. ATP:2-dehydro-3-deoxy-D-gluconate 6-phosphotransferase (EC 2.7.1.45), no gene assigned.
- 2-Keto-3-deoxy-6-phosphogluconate <=> Pyruvate + Glyceraldehyde3-phosphate in the cytosol. 2-dehydro-3-deoxy-D-gluconate-6-phosphate (EC 4.1.2.14), no gene assigned.
- Glyceraldehyde3-phosphate + Sedoheptulose7-phosphate => ribose-5-phosphate + D-Xylulose5-phosphate in the cytosol. Sedoheptulose-7-phosphate:D-glyceraldehyde-3-phosphate (EC 2.2.1.1), no gene assigned.
- Glyceraldehyde3-phosphate + Sedoheptulose7-phosphate <=> D-fructose-6-phosphate + D-Erythrose4-phosphate in the cytosol. Sedoheptulose-7-phosphate:D-glyceraldehyde-3-phosphate (EC 2.2.1.2), no gene assigned.
- H2O + 6-phospho-D-glucono-1-5-lactone => H+ + 6-Phospho-D-gluconate in the cytosol. 6-Phospho-D-glucono-1,5-lactone lactonohydrolase (EC 3.1.1.31), no gene assigned.
- ADP + deoxyribose-5-phosphate <=> ATP + Thyminose in the cytosol. Deoxyribokinase (EC 2.7.1.15), no gene assigned.
- D-Glucose + Q => Gluconolactone + QH2 in the cytosol. D-glucose:ubiquinone oxidoreductase (EC 1.1.5.2), no gene assigned.
- ATP + Glycerate => ADP + 2-Phospho-D-glycerate in the cytosol. glycerate kinase (EC 2.7.1.31), no gene assigned.

Subsystem: Pentose phosphate pathway